AGORA2 Cutibacterium acnes HL005PA2: Glutamate metabolism
Organism: Cutibacterium acnes HL005PA2
9 reactions and 14 genes.

reaction | equation | compartment | EC | gene rule | PMID
GLUR: glutamate racemase | D-Glutamate <=> L-glutamate | cytosol | 5.1.1.3 | 765097.3.12.peg | -
G1PT: ATP:L-glutamate 1-phosphotransferase | ATP + L-glutamate + H+ <=> ADP + L-Glutamyl 1-phosphate | cytosol | - | HMPREF9595_RS07570 or WP_002515585.1 or WP_002515073.1 | -
GLNS: Glutamine Synthetase | ATP + L-glutamate + Ammonium => ADP + L-glutamine + H+ + phosphate | cytosol | 6.3.1.2 | 765097.3.1570_18.peg or 765097.3.1577_18.peg | -
GLUOX: L-Glutamate:NADP+ oxidoreductase (transaminating) | 2 L-glutamate + NADP+ <=> 2-Oxoglutarate + L-glutamine + H+ + NADPH | cytosol | 1.4.1.13 | HMPREF9595_RS09075 and HMPREF9595_RS09080 | -
GLUDy: glutamate dehydrogenase (NADP) | L-glutamate + H2O + NADP+ <=> 2-Oxoglutarate + H+ + NADPH + Ammonium | cytosol | 1.4.1.4 | 765097.3.1824_8.peg | -
GLUSx: glutamate synthase (NADH2) | 2-Oxoglutarate + L-glutamine + H+ + NADH => 2 L-glutamate + NAD+ | cytosol | 1.4.1.13 | 765097.3.1261_2.peg or 765097.3.442_2.peg or 765097.3.443_1.peg | -
GLUDxi: glutamate dehydrogenase (NAD) | L-glutamate + H2O + NAD+ => 2-Oxoglutarate + H+ + NADH + Ammonium | cytosol | 1.4.1.4 | 765097.3.2071_7.peg | -
P5CD: 1-pyrroline-5-carboxylate dehydrogenase | 1-Pyrroline-5-carboxylate + 2 H2O + NAD+ => L-glutamate + H+ + NADH | cytosol | 1.5.1.12 | HMPREF9595_RS03630 | -
PUTA3: 1-pyrroline-5-carboxylate dehydrogenase | L-Glutamate 5-semialdehyde + H2O + NAD+ => L-glutamate + 2 H+ + NADH | cytosol | 1.5.1.12 | HMPREF9595_RS03630 | -

Genes: HMPREF9595_RS07570, WP_002515585.1, WP_002515073.1, 765097.3.1570_18.peg, 765097.3.1577_18.peg, 765097.3.2071_7.peg, 765097.3.1824_8.peg, HMPREF9595_RS09075, HMPREF9595_RS09080, 765097.3.12.peg, 765097.3.1261_2.peg, 765097.3.442_2.peg, 765097.3.443_1.peg, HMPREF9595_RS03630